iAM957_Single-cell_model (extrevaro/CYANICA): genome-scale metabolic model of an organism or community that the file does not name
File iAM957_Single-cell_model.mat in the GitHub repository extrevaro/CYANICA.

The model has 984 reactions, 921 metabolites and 959 genes. Metabolites by compartment: cytosol 800, periplasm 59, extracellular space 52, thylakoid lumen 10.

Subsystems (reactions, genes):
- Transport: 111, 148
- Fatty acid biosynthesis: 64, 18
- Porphyrin and chlorophyll metabolism: 64, 57
- Purine metabolism: 62, 50
- Tyrosine, tryptophan, and phenylalanine metabolism: 45, 51
- Arginine and proline metabolism: 40, 40
- plastoquinone and terpenoids biosynthesis: 39, 34
- pyrimidine metabolism: 33, 25
- Exchange reactions: 33, 0
- Glycerolipid metabolism: 29, 10
- Glycolysis/Gluconeogenesis: 27, 28
- Alanine, aspartate and glutamate metabolism: 26, 30
- Folate biosynthesis: 23, 26
- Sulfur, cysteine and methionine metabolism: 22, 36
- Valine, leucine and isoleucine biosynthesis: 21, 15
- Glycerophospholipid metabolism: 20, 4
- Pentose Phosphate Pathway: 19, 21
- starch and sucrose metabolism: 18, 22
- Glycine, serine and threonine metabolism: 17, 16
- Oxidative phosphorylation: 16, 94
- amino sugar and nucleotide sugar metabolism: 15, 18
- Nicotinate and nicotinamide metabolism: 14, 20
- Reactions with no subsystem: 14, 107
- Carotenoid Biosynthesis: 14, 7
- Pyruvate metabolism: 13, 23
- Galactolipids metabolism: 12, 1
- Histidine metabolism: 11, 14
- fructose and mannose metabolism: 10, 15
- Nitrogen metabolism: 10, 21
- Thiamine metabolism: 10, 13
- Riboflavin metabolism: 10, 8
- Vitamin B6 metabolism: 9, 6
- Citric Acid Cycle: 8, 7
- Glutathione metabolism: 8, 8
- Pantothenate and CoA biosynthesis: 8, 7
- Peptidoglycan biosynthesis: 8, 11
- glyoxylate and dicarboxylate metabolism: 7, 12
- Carbon fixation: 7, 12
- Sulfolipid Biosynthesis: 7, 2
- Lysine metabolism: 7, 10
- Inositol phosphate metabolism: 6, 4
- Lipopolysaccharide biosynthesis: 5, 4
- Glyoxylate and dicarboxylate metabolism: 4, 5
- Propanoate metabolism: 4, 3
- Biotin metabolism: 4, 4
- Polyketide sugar unit biosynthesis: 4, 6
- Inorganic Ion Transport and Metabolism: 4, 0
- Glycine and Serine Metabolism: 3, 3
- Hydrogen production: 3, 7
- Transport, Outer Membrane: 3, 0
- Transport, Inner Membrane: 3, 0
- Exchange: 3, 0
- Cyanophycin metabolism: 2, 3
- Modeling: 2, 0
- C5-Branched dibasic acid metabolism: 1, 0
- Transport, Outer Membrane Porin: 1, 0
- Exchange and demand reactions: 1, 0

Biomass reaction Autotrophic biomass reaction: 53.4351 ATP [cytosol] + 49.6869 H2O [cytosol] + 0.001787 Nicotinamide adenine dinucleotide [cytosol] + 4.5e-05 Nicotinamide adenine dinucleotide - reduced [cytosol] + 0.000335 Nicotinamide adenine dinucleotide phosphate - reduced [cytosol] + 0.000112 Nicotinamide adenine dinucleotide phosphate [cytosol] + 0.084527 UTP [cytosol] + 0.063092 GTP [cytosol] + 0.062788 CTP [cytosol] + 0.000168 Coenzyme A [cytosol] + 0.000279 Acetyl-CoA [cytosol] + 9.8e-05 Succinyl-CoA [cytosol] + 0.616747 Glycogen [cytosol] + 0.01136 Ammonium [cytosol] + 0.203302 L-Glutamine [cytosol] + 0.224914 L-Glutamate [cytosol] + 0.000223 Reduced glutathione [cytosol] + 0.000223 10-Formyltetrahydrofolate [cytosol] + 0.000223 5,6,7,8-Tetrahydrofolate [cytosol] + 0.234072 L-Serine [cytosol] + 0.24213 Glycine [cytosol] + 0.000223 5,10-Methylenetetrahydrofolate [cytosol] + 0.295245 L-Alanine [cytosol] + 3.1e-05 Malonyl-CoA [cytosol] + 0.003787 Sulfate [cytosol] + 0.035166 L-Cysteine [cytosol] + 0.00522 Sulfoquinovosyldiacylglycerol (n-C16:0) [cytosol] + 0.00038 Sulfoquinovosyldiacylglycerol (n-C16:1) [cytosol] + 0.00044 Sulfoquinovosyldiacylglycerol (n-C18:0) [cytosol] + 0.00271 Sulfoquinovosyldiacylglycerol (n-C18:1) [cytosol] + 0.00126 Sulfoquinovosyldiacylglycerol (n-C18:2) [cytosol] + 1e-06 Sulfoquinovosyldiacylglycerol (n-C18:3) [cytosol] + 0.009933 1,2-Diacyl-3-beta-D-galactosyl-sn-glycerol (n-C16) [cytosol] + 0.011782 1,2-Diacyl-3-beta-D-galactosyl-sn-glycerol (n-C16:1) [cytosol] + 4.3e-05 1,2-Diacyl-3-beta-D-galactosyl-sn-glycerol (n-C18:0) [cytosol] + 0.010105 1,2-Diacyl-3-beta-D-galactosyl-sn-glycerol (n-C18:1) [cytosol] + 0.010707 1,2-Diacyl-3-beta-D-galactosyl-sn-glycerol (n-C18:2) [cytosol] + 0.000258 1,2-Diacyl-3-beta-D-galactosyl-sn-glycerol (n-C18:3) [cytosol] + 0.002772 Digalactosyl-diacylglycerol(n-C16) [cytosol] + 0.004536 Digalactosyl-diacylglycerol(n-C16:1) [cytosol] + 2.8e-05 Digalactosyl-diacylglycerol(n-C18:0) [cytosol] + 0.002604 Digalactosyl-diacylglycerol(n-C18:1) [cytosol] + 0.003752 Digalactosyl-diacylglycerol(n-C18:2) [cytosol] + 0.000154 Digalactosyl-diacylglycerol(n-C18:3) [cytosol] + 0.006276 Phosphatidylglycerol (dihexadecanoyl, n-C16:0) [cytosol] + 0.000276 Phosphatidylglycerol (dihexadec-9-enoyl, n-C16:1) [cytosol] + 4.8e-05 Phosphatidylglycerol (dioctadecanoyl, n-C18:0) [cytosol] + 0.003684 Phosphatidylglycerol (dioctadec-enoyl, n-C18:1) [cytosol] + 0.001704 Phosphatidylglycerol (dioctadec-9-12-dienoyl, n-C18:2) [cytosol] + 1e-06 Phosphatidylglycerol (dioctadec-9-12-15-trienoyl, n-C18:3) [cytosol] + 0.176927 L-Aspartate [cytosol] + 0.021526 dTTP [cytosol] + 0.015297 dGTP [cytosol] + 0.015238 dCTP [cytosol] + 0.021659 dATP [cytosol] + 0.167037 L-Asparagine [cytosol] + 0.184986 L-Arginine [cytosol] + 0.213925 L-Threonine [cytosol] + 0.000223 5-Methyltetrahydrofolate [cytosol] + 0.064104 L-Methionine [cytosol] + 0.000223 S-Adenosyl-L-methionine [cytosol] + 0.244328 L-Valine [cytosol] + 0.173997 L-Lysine [cytosol] + 0.171433 L-Proline [cytosol] + 0.000223 Flavin adenine dinucleotide oxidized [cytosol] + 0.03327 Putrescine [cytosol] + 0.0685 L-Histidine [cytosol] + 0.112457 L-Tyrosine [cytosol] + 0.143227 L-Phenylalanine [cytosol] + 0.000223 chorismate [cytosol] + 0.052749 L-Tryptophan [cytosol] + 0.006744 Spermidine [cytosol] + 0.025761 Lipid A Disaccharide [cytosol] + 5.5e-05 Undecaprenyl diphosphate [cytosol] + 0.012588 two linked disacharide pentapeptide murein units (uncrosslinked, middle of chain) [periplasm] + 0.000223 Thiamine diphosphate [cytosol] + 0.000223 Riboflavin [cytosol] + 0.000223 Pyridoxal 5'-phosphate [cytosol] + 0.25312 L-Isoleucine [cytosol] + 0.401475 L-Leucine [cytosol] + 0.003029 Cu2+ [cytosol] + 0.006816 Fe2+ [cytosol] + 0.000223 Protoheme [cytosol] + 0.000223 Heme O [cytosol] + 0.003029 Co2+ [cytosol] + 0.000223 Adenosylcobalamin [cytosol] + 0.007573 magnesium [cytosol] + 0.015148 Chlorophyll a [cytosol] + 2e-06 gamma-Tocopherol [cytosol] + 0.000445 alpha-Tocopherol [cytosol] + 7e-06 delta-Tocopherol [cytosol] + 1.2e-05 beta-Tocopherol [cytosol] + 0.000745 gamma-Carotene [cytosol] + 0.001862 beta-Carotene [cytosol] + 0.000726 Echinenone [cytosol] + 0.000354 Canthaxanthin [cytosol] + 0.003787 Sodium [cytosol] + 0.003029 Molybdate [cytosol] + 0.006816 Fe3+ [cytosol] + 0.003029 Mn2+ [cytosol] + 0.003029 Zinc [cytosol] + 0.004544 Calcium [cytosol] + 0.1704 potassium [cytosol] => 53.35 ADP [cytosol] + 53.35 H+ [cytosol] + 53.3462 Phosphate [cytosol] + 0.369248 Diphosphate [cytosol]

Biomass reaction Heterotrophic biomass reaction: 38.4751 ATP [cytosol] + 34.7269 H2O [cytosol] + 0.001787 Nicotinamide adenine dinucleotide [cytosol] + 4.5e-05 Nicotinamide adenine dinucleotide - reduced [cytosol] + 0.000335 Nicotinamide adenine dinucleotide phosphate - reduced [cytosol] + 0.000112 Nicotinamide adenine dinucleotide phosphate [cytosol] + 0.084527 UTP [cytosol] + 0.063092 GTP [cytosol] + 0.062788 CTP [cytosol] + 0.000168 Coenzyme A [cytosol] + 0.000279 Acetyl-CoA [cytosol] + 9.8e-05 Succinyl-CoA [cytosol] + 0.616747 Glycogen [cytosol] + 0.01136 Ammonium [cytosol] + 0.203302 L-Glutamine [cytosol] + 0.224914 L-Glutamate [cytosol] + 0.000223 Reduced glutathione [cytosol] + 0.000223 10-Formyltetrahydrofolate [cytosol] + 0.000223 5,6,7,8-Tetrahydrofolate [cytosol] + 0.234072 L-Serine [cytosol] + 0.24213 Glycine [cytosol] + 0.000223 5,10-Methylenetetrahydrofolate [cytosol] + 0.295245 L-Alanine [cytosol] + 3.1e-05 Malonyl-CoA [cytosol] + 0.003787 Sulfate [cytosol] + 0.035166 L-Cysteine [cytosol] + 0.00522 Sulfoquinovosyldiacylglycerol (n-C16:0) [cytosol] + 0.00038 Sulfoquinovosyldiacylglycerol (n-C16:1) [cytosol] + 0.00044 Sulfoquinovosyldiacylglycerol (n-C18:0) [cytosol] + 0.00271 Sulfoquinovosyldiacylglycerol (n-C18:1) [cytosol] + 0.00126 Sulfoquinovosyldiacylglycerol (n-C18:2) [cytosol] + 1e-06 Sulfoquinovosyldiacylglycerol (n-C18:3) [cytosol] + 0.009933 1,2-Diacyl-3-beta-D-galactosyl-sn-glycerol (n-C16) [cytosol] + 0.011782 1,2-Diacyl-3-beta-D-galactosyl-sn-glycerol (n-C16:1) [cytosol] + 4.3e-05 1,2-Diacyl-3-beta-D-galactosyl-sn-glycerol (n-C18:0) [cytosol] + 0.010105 1,2-Diacyl-3-beta-D-galactosyl-sn-glycerol (n-C18:1) [cytosol] + 0.010707 1,2-Diacyl-3-beta-D-galactosyl-sn-glycerol (n-C18:2) [cytosol] + 0.000258 1,2-Diacyl-3-beta-D-galactosyl-sn-glycerol (n-C18:3) [cytosol] + 0.002772 Digalactosyl-diacylglycerol(n-C16) [cytosol] + 0.004536 Digalactosyl-diacylglycerol(n-C16:1) [cytosol] + 2.8e-05 Digalactosyl-diacylglycerol(n-C18:0) [cytosol] + 0.002604 Digalactosyl-diacylglycerol(n-C18:1) [cytosol] + 0.003752 Digalactosyl-diacylglycerol(n-C18:2) [cytosol] + 0.000154 Digalactosyl-diacylglycerol(n-C18:3) [cytosol] + 0.006276 Phosphatidylglycerol (dihexadecanoyl, n-C16:0) [cytosol] + 0.000276 Phosphatidylglycerol (dihexadec-9-enoyl, n-C16:1) [cytosol] + 4.8e-05 Phosphatidylglycerol (dioctadecanoyl, n-C18:0) [cytosol] + 0.003684 Phosphatidylglycerol (dioctadec-enoyl, n-C18:1) [cytosol] + 0.001704 Phosphatidylglycerol (dioctadec-9-12-dienoyl, n-C18:2) [cytosol] + 1e-06 Phosphatidylglycerol (dioctadec-9-12-15-trienoyl, n-C18:3) [cytosol] + 0.176927 L-Aspartate [cytosol] + 0.021526 dTTP [cytosol] + 0.015297 dGTP [cytosol] + 0.015238 dCTP [cytosol] + 0.021659 dATP [cytosol] + 0.167037 L-Asparagine [cytosol] + 0.184986 L-Arginine [cytosol] + 0.213925 L-Threonine [cytosol] + 0.000223 5-Methyltetrahydrofolate [cytosol] + 0.064104 L-Methionine [cytosol] + 0.000223 S-Adenosyl-L-methionine [cytosol] + 0.244328 L-Valine [cytosol] + 0.173997 L-Lysine [cytosol] + 0.171433 L-Proline [cytosol] + 0.000223 Flavin adenine dinucleotide oxidized [cytosol] + 0.03327 Putrescine [cytosol] + 0.0685 L-Histidine [cytosol] + 0.112457 L-Tyrosine [cytosol] + 0.143227 L-Phenylalanine [cytosol] + 0.000223 chorismate [cytosol] + 0.052749 L-Tryptophan [cytosol] + 0.006744 Spermidine [cytosol] + 0.025761 Lipid A Disaccharide [cytosol] + 5.5e-05 Undecaprenyl diphosphate [cytosol] + 0.012588 two linked disacharide pentapeptide murein units (uncrosslinked, middle of chain) [periplasm] + 0.000223 Thiamine diphosphate [cytosol] + 0.000223 Riboflavin [cytosol] + 0.000223 Pyridoxal 5'-phosphate [cytosol] + 0.25312 L-Isoleucine [cytosol] + 0.401475 L-Leucine [cytosol] + 0.003029 Cu2+ [cytosol] + 0.006816 Fe2+ [cytosol] + 0.000223 Protoheme [cytosol] + 0.000223 Heme O [cytosol] + 0.003029 Co2+ [cytosol] + 0.000223 Adenosylcobalamin [cytosol] + 0.007573 magnesium [cytosol] + 0.015148 Chlorophyll a [cytosol] + 2e-06 gamma-Tocopherol [cytosol] + 0.000445 alpha-Tocopherol [cytosol] + 7e-06 delta-Tocopherol [cytosol] + 1.2e-05 beta-Tocopherol [cytosol] + 0.000745 gamma-Carotene [cytosol] + 0.001862 beta-Carotene [cytosol] + 0.000726 Echinenone [cytosol] + 0.000354 Canthaxanthin [cytosol] + 0.003787 Sodium [cytosol] + 0.003029 Molybdate [cytosol] + 0.006816 Fe3+ [cytosol] + 0.003029 Mn2+ [cytosol] + 0.003029 Zinc [cytosol] + 0.004544 Calcium [cytosol] + 0.1704 potassium [cytosol] => 38.39 ADP [cytosol] + 38.39 H+ [cytosol] + 38.3862 Phosphate [cytosol] + 0.369248 Diphosphate [cytosol]